Entner-Doudoroff pathway III (semi-phosphorylative) in an organism or community that the file does not name
Subsystem of DL (cumbof/muODE), a genome-scale metabolic model of an organism or community that the file does not name. It holds 14 reactions and 7 genes.

reaction | equation | compartment | EC | gene rule | PMID
rxn00459_c0: 2-phospho-D-glycerate hydro-lyase (phosphoenolpyruvate-forming) | 2-Phospho-D-glycerate <-> H2O + Phosphoenolpyruvate | cytosol | 4.2.1.11 | CP102280_1_1898 or CP102280_1_2083 | -
rxn00148_c0: ATP:pyruvate 2-O-phosphotransferase | H+ + ADP + Phosphoenolpyruvate -> Pyruvate + ATP | cytosol | 2.7.1.40 | CP102280_1_1246 | -
rxn15044_c0: D-4-Hydroxy-2-oxoglutarate glyoxylate-lyase | (2R)-2-hydroxy-4-oxopentanedioate <-> Pyruvate + Glyoxalate | cytosol | 4.1.1.112 | CP102280_1_1560 or CP102280_1_1561 | -
rxn00304_c0: GTP:pyruvate 2-O-phosphotransferase | H+ + Phosphoenolpyruvate + GDP -> Pyruvate + GTP | cytosol | 2.7.1.40 | CP102280_1_1246 | -
rxn00411_c0: CTP:pyruvate 2-O-phosphotransferase | H+ + Phosphoenolpyruvate + CDP -> Pyruvate + CTP | cytosol | 2.7.1.40 | CP102280_1_1246 | -
rxn00460_c0: UTP:pyruvate 2-O-phosphotransferase | H+ + UDP + Phosphoenolpyruvate -> Pyruvate + UTP | cytosol | 2.7.1.40 | CP102280_1_1246 | -
rxn00517_c0: ITP:pyruvate 2-O-phosphotransferase | H+ + Phosphoenolpyruvate + IDP -> Pyruvate + ITP | cytosol | 2.7.1.40 | CP102280_1_1246 | -
rxn00840_c0: dATP:pyruvate 2-O-phosphotransferase | H+ + Phosphoenolpyruvate + dADP -> Pyruvate + dATP | cytosol | 2.7.1.40 | CP102280_1_1246 | -
rxn01354_c0: dGTP:pyruvate 2-O-phosphotransferase | H+ + Phosphoenolpyruvate + dGDP -> Pyruvate + dGTP | cytosol | 2.7.1.40 | CP102280_1_1246 | -
rxn01667_c0: NTP:pyruvate O2-phosphotransferase | H+ + Phosphoenolpyruvate + NDP -> Pyruvate + NTP | cytosol | 2.7.1.40 | CP102280_1_1246 | -
rxn00779_c0: D-glyceraldehyde 3-phosphate:NADP+ oxidoreductase | H2O + NADP + Glyceraldehyde3-phosphate -> 2 H+ + NADPH + 3-Phosphoglycerate | cytosol | 1.2.1.9 | - | -
rxn01106_c0: 2-Phospho-D-glycerate 2,3-phosphomutase | 2-Phospho-D-glycerate <-> 3-Phosphoglycerate | cytosol | 5.4.2.12 | CP102280_1_1506 | -
rxn01121_c0: D-gluconate hydro-lyase (2-dehydro-3-deoxy-D-gluconate-forming) | GLCN -> H2O + 2-keto-3-deoxygluconate | cytosol | 4.2.1.140, 4.2.1.39 | CP102280_1_1209 | -
rxn02936_c0: 3-Phospho-D-erythronate hydro-lyase | 3-Phospho-D-erythronate <-> H2O + Phosphoenol-4-deoxy-3-tetrulosonate | cytosol | 4.2.1.11 | CP102280_1_1898 or CP102280_1_2083 | -